# Pathogenic Escherichia coli infection - Enterobacter sp. JBIWA008
KEGG pathway env05130
Organism: Enterobacter sp. JBIWA008 (Prokaryotes > Bacteria > Enterobacteria > Enterobacter)
The steps and any description are KEGG's general ones. This genome's genes are matched to them by orthology.
Only part of this genome's gene assignments is listed here.
Class: Human Diseases > Infectious disease: bacterial

Genes
  gapA (KGP24_09875): glyceraldehyde 3-phosphate dehydrogenase (phosphorylating) [K00134; EC 1.2.1.12]
  gap (KGP24_11535): glyceraldehyde 3-phosphate dehydrogenase (phosphorylating) [K00134; EC 1.2.1.12]
  gap (KGP24_13650): glyceraldehyde 3-phosphate dehydrogenase (phosphorylating) [K00134; EC 1.2.1.12]
